AGORA2 Staphylococcus aureus M0769: Tyrosine metabolism
Organism: Staphylococcus aureus M0769
3 reactions and 4 genes.

1. prephenate dehydrogenase (PPND), EC 1.3.1.12
   Nicotinamide adenine dinucleotide + Prephenate -> 3-(4-hydroxyphenyl)pyruvate + Carbon dioxide + Nicotinamide adenine dinucleotide - reduced  (cytosol)
   Genes: 1158695.3.1242_15.peg
   MetaNetX MNXR4402

2. Tyrosine Transaminase (TYRTA), EC 2.6.1.1, 2.6.1.5, 2.6.1.57, 2.6.1.9
   2-Oxoglutarate + L-tyrosine <-> 3-(4-hydroxyphenyl)pyruvate + L-glutamate  (cytosol)
   Genes: 1158695.3.1864_21.peg or 1158695.3.646_17.peg
   KEGG R00734; MetaNetX MNXR105000

3. PrephenateNADP+ oxidoreductase(decarboxylating) (PPND2), EC 1.3.1.13
   Nicotinamide adenine dinucleotide phosphate + Prephenate -> 3-(4-hydroxyphenyl)pyruvate + Carbon dioxide + Nicotinamide adenine dinucleotide phosphate - reduced  (cytosol)
   Genes: U3C_RS10335
   MetaNetX MNXR4403